AGORA2 Streptococcus pneumoniae GA47033: Valine, leucine, and isoleucine metabolism
Organism: Streptococcus pneumoniae GA47033
22 reactions and 12 genes.

reaction | equation | compartment | EC | gene rule | PMID
dihydroxy-acid dehydratase (2,3-dihydroxy-3-methylbutanoate) | (R)-2,3-Dihydroxy-3-methylbutanoate -> 3-methyl-2-oxobutanoate + H2O | cytosol | 4.2.1.9 | 760828.3.1651.peg | -
3-methyl-2-oxobutanoate synthase | 3-Carboxy-3-hydroxy-4-methylpentanoate + CoA + H+ <-> 3-methyl-2-oxobutanoate + Acetyl-CoA + H2O | cytosol | 2.3.3.13, 4.1.3.12 | 760828.3.718.peg or 760828.3.719.peg | -
Valine Transaminase | 2-Oxoglutarate + L-valine <-> 3-methyl-2-oxobutanoate + L-glutamate | cytosol | 2.6.1.42, 2.6.1.6 | 760828.3.346_18.peg | -
Isoleucine Transaminase | 2-Oxoglutarate + L-isoleucine <-> 3-methyl-2-oxopentanoate + L-glutamate | cytosol | 2.6.1.42 | 760828.3.346_18.peg | -
2-oxoisovalerate dehydrogenase (acylating; 3-methyl-2-oxopentanoate) | 3-methyl-2-oxopentanoate + CoA + NAD+ -> 2-methylbutanoyl-CoA(4-) + CO2 + NADH | cytosol | 1.2.1.25 | - | -
Leucine Transaminase | 2-Oxoglutarate + L-leucine <-> 4-methyl-2-oxopentanoate + L-glutamate | cytosol | 2.6.1.42, 2.6.1.6, 2.6.1.67 | 760828.3.346_18.peg | -
2-oxoisovalerate dehydrogenase (acylating; 4-methyl-2-oxopentaoate) | 4-methyl-2-oxopentanoate + CoA + NAD+ <-> CO2 + Isovaleryl-CoA + NADH | cytosol | 1.2.1.25 | - | -
(2R,3S)-3-methylmalate:NAD+ oxidoreductase | D-erythro-3-Methylmalate + NAD+ -> 2-Oxobutanoate + CO2 + NADH | cytosol | - | 760828.3.717.peg | -
(S)-2-Aceto-2-hydroxybutanoate pyruvate-lyase (carboxylating) | 2-Oxobutanoate + Hydroxy ethyl Thiamin diphosphate <-> (S)-2-Aceto-2-hydroxybutanoate + Thiamine diphosphate | cytosol | 2.2.1.6 | 760828.3.1980_6.peg or 760828.3.1981_7.peg | -
(S)-2-Aceto-2-hydroxybutanoate isomerase | (S)-2-Aceto-2-hydroxybutanoate <-> (R)-3-Hydroxy-3-methyl-2-oxopentanoate | cytosol | 1.1.1.86, 5.4.99.3 | SPAR87_RS13065 | -
(R)-2,3-Dihydroxy-3-methylpentanoate:NADP+ oxidoreductase | (R)-2,3-Dihydroxy-3-methylpentanoate + NADP+ <-> (R)-3-Hydroxy-3-methyl-2-oxopentanoate + H+ + NADPH | cytosol | 1.1.1.86 | SPAR87_RS13065 | -
ketol-acid reductoisomerase (2-Acetolactate) | (S)-2-Aceto-2-hydroxybutanoate + H+ + NADPH <-> (R)-2,3-Dihydroxy-3-methylpentanoate + NADP+ | cytosol | 1.1.1.86 | 760828.3.1982.peg | -
Dihydroxy-acid dehydratase (2,3-dihydroxy-3-methylpentanoate) | (R)-2,3-Dihydroxy-3-methylpentanoate -> 3-methyl-2-oxopentanoate + H2O | cytosol | 4.2.1.9 | 760828.3.1651.peg | -
pyruvatethiamin diphosphate acetaldehydetransferase | H+ + Pyruvate + Thiamine diphosphate -> CO2 + Hydroxy ethyl Thiamin diphosphate | cytosol | 2.2.1.6 | SPAR87_RS13055 and SPAR87_RS13060 | -
2-Acetolactate pyruvate-lyase (carboxylating) | (S)-2-Acetolactate + Thiamine diphosphate <-> Hydroxy ethyl Thiamin diphosphate + Pyruvate | cytosol | 2.2.1.6 | 760828.3.1980_6.peg or 760828.3.1981_7.peg | -
3-isopropylmalate dehydrogenase (EC 1.1.1.85) | 3-Carboxy-2-hydroxy-4-methylpentanoate + NAD+ <-> 3-Carboxy-4-methyl-2-oxopentanoate + H+ + NADH | cytosol | 1.1.1.85 | 760828.3.717.peg | -
2-Oxo-4-methyl-3-carboxypentanoate decarboxylation | 3-Carboxy-4-methyl-2-oxopentanoate + H+ -> 4-methyl-2-oxopentanoate + CO2 | cytosol | 1.1.1.85 | - | -
3-isopropylmalate dehydratase | 3-Carboxy-2-hydroxy-4-methylpentanoate <-> 2-Isopropylmaleate + H2O | cytosol | 4.2.1.33 | 760828.3.715_16.peg | -
2-isopropylmalate hydratase | 2-Isopropylmaleate + H2O <-> 3-Carboxy-3-hydroxy-4-methylpentanoate | cytosol | 4.2.1.33 | 760828.3.715_16.peg | -
ketol-acid reductoisomerase (2,3-dihydroxy-3-methylbutanoate) | (R)-2,3-Dihydroxy-3-methylbutanoate + NADP+ <-> (S)-2-Acetolactate + H+ + NADPH | cytosol | 1.1.1.86 | 760828.3.1982.peg | -
(S)-2-Acetolactate isomerase | (S)-2-Acetolactate <-> 2-Oxo-3-hydroxyisovalerate | cytosol | 5.4.99.3, 1.1.1.86 | 760828.3.1982.peg | -
ketol-acid reductoisomerase (2,3-dihydroxy-3-methylbutanoate) | (R)-2,3-Dihydroxy-3-methylbutanoate + NADP+ <-> 2-Oxo-3-hydroxyisovalerate + H+ + NADPH | cytosol | 1.1.1.86 | 760828.3.1982.peg | -

Genes: SPAR87_RS13065, 760828.3.718.peg, 760828.3.719.peg, 760828.3.1980_6.peg, 760828.3.1981_7.peg, SPAR87_RS13055, SPAR87_RS13060, 760828.3.1982.peg, 760828.3.1651.peg, 760828.3.346_18.peg, 760828.3.717.peg, 760828.3.715_16.peg